AGORA2 Staphylococcus aureus M0565: Naphthalene degradation
Organism: Staphylococcus aureus M0565
3 reactions and 1 gene.

- 4-Hydroxymethylsalicylate + 2 H+ + NADH + O2 → 4-Hydroxymethylcatechol + CO2 + H2O + NAD+ in the cytosol. salicylate,NADH:oxygen oxidoreductase (EC 1.14.13.1), encoded by U1W_RS15255.
- 2 H+ + m-Cresotic acid + NADH + O2 → 4-Methylcatechol + CO2 + H2O + NAD+ in the cytosol. salicylate,NADH:oxygen oxidoreductase (EC 1.14.13.1), encoded by U1W_RS15255.
- 3-Methylsalicylate + 2 H+ + NADH + O2 → 3-Methylcatechol + CO2 + H2O + NAD+ in the cytosol. salicylate,NADH:oxygen oxidoreductase (EC 1.14.13.1), encoded by U1W_RS15255.